# Amino sugar and nucleotide sugar metabolism - Bartonella henselae BM1374165
KEGG pathway bhs00520
Organism: Bartonella henselae BM1374165 (Prokaryotes > Bacteria > Alphaproteobacteria > Bartonella)
Projected from a reference pathway through KEGG orthologs, so not all of it need apply to this organism.
Class: Metabolism > Glycan biosynthesis and metabolism

UDP-MurNAc biosynthesis, Fru-6P => UDP-MurNAc (module M00995, complete in this genome)
1) D-Fructose 6-phosphate => D-Glucosamine 6-phosphate. L-Glutamine + D-Fructose 6-phosphate <=> L-Glutamate + D-Glucosamine 6-phosphate (R00768, EC 2.6.1.16). Catalysed by glutamine---fructose-6-phosphate transaminase (isomerizing): glmS (BM1374165_01038).
2) D-Glucosamine 6-phosphate <=> alpha-D-Glucosamine 1-phosphate. alpha-D-Glucosamine 1-phosphate <=> D-Glucosamine 6-phosphate (R02060, EC 5.4.2.10). Catalysed by phosphoglucosamine mutase: glmM_2 (BM1374165_01523).
3) alpha-D-Glucosamine 1-phosphate => N-Acetyl-alpha-D-glucosamine 1-phosphate. Acetyl-CoA + alpha-D-Glucosamine 1-phosphate <=> CoA + N-Acetyl-alpha-D-glucosamine 1-phosphate (R05332, EC 2.3.1.157). Catalysed by bifunctional UDP-N-acetylglucosamine pyrophosphorylase / glucosamine-1-phosphate N-acetyltransferase: glmU (BM1374165_01039).
4) N-Acetyl-alpha-D-glucosamine 1-phosphate => UDP-N-acetyl-alpha-D-glucosamine. UTP + N-Acetyl-alpha-D-glucosamine 1-phosphate <=> Diphosphate + UDP-N-acetyl-alpha-D-glucosamine (R00416, EC 2.7.7.23). Catalysed by bifunctional UDP-N-acetylglucosamine pyrophosphorylase / glucosamine-1-phosphate N-acetyltransferase: glmU.
5) UDP-N-acetyl-alpha-D-glucosamine => UDP-N-acetyl-3-(1-carboxyvinyl)-D-glucosamine. Phosphoenolpyruvate + UDP-N-acetyl-alpha-D-glucosamine <=> UDP-N-acetyl-3-(1-carboxyvinyl)-D-glucosamine + Orthophosphate (R00660, EC 2.5.1.7). Catalysed by UDP-N-acetylglucosamine 1-carboxyvinyltransferase: murA (BM1374165_01487).
6) UDP-N-acetyl-3-(1-carboxyvinyl)-D-glucosamine => UDP-N-acetylmuramate. UDP-N-acetylmuramate + NAD+ <=> UDP-N-acetyl-3-(1-carboxyvinyl)-D-glucosamine + NADH + H+ (R03191, EC 1.3.1.98). Catalysed by UDP-N-acetylmuramate dehydrogenase: murB (BM1374165_01162). Alternatively: UDP-N-acetylmuramate + NADP+ <=> UDP-N-acetyl-3-(1-carboxyvinyl)-D-glucosamine + NADPH + H+ (R03192, EC 1.3.1.98). Catalysed by UDP-N-acetylmuramate dehydrogenase: murB.

UDP-Glc biosynthesis, Glc => UDP-Glc (module M00549, partly present)
1) alpha-D-Glucose => alpha-D-Glucose 6-phosphate. Reaction R01786 or R02189. No gene is listed for this step.
2) alpha-D-Glucose 6-phosphate <=> D-Glucose 1-phosphate. D-Glucose 1-phosphate <=> alpha-D-Glucose 6-phosphate (R00959, EC 5.4.2.2). Catalysed by phosphoglucomutase: pgm (BM1374165_01414).
3) D-Glucose 1-phosphate <=> UDP-glucose. UTP + D-Glucose 1-phosphate <=> Diphosphate + UDP-glucose (R00289, EC 2.7.7.9). Catalysed by UTP--glucose-1-phosphate uridylyltransferase: galU (BM1374165_00183).

Further reactions
alpha-D-Glucose 6-phosphate <=> beta-D-Fructose 6-phosphate (R02740, EC 5.3.1.9). Catalysed by glucose-6-phosphate isomerase: pgi (BM1374165_00142).
alpha-D-Glucose 6-phosphate <=> D-Fructose 6-phosphate (R13199, EC 5.3.1.9). Catalysed by glucose-6-phosphate isomerase: pgi.
D-Mannose => D-Mannose 6-phosphate. Protein N(pi)-phospho-L-histidine + D-Mannose <=> Protein histidine + D-Mannose 6-phosphate (R02630, EC 2.7.1.191). Catalysed by mannose PTS system EIIA component: BM1374165_00060.

Modules complete in this genome
UDP-GlcNAc biosynthesis, prokaryotes, Fru-6P => UDP-GlcNAc (M00909)
UDP-MurNAc biosynthesis, Fru-6P => UDP-MurNAc (M00995)
